Vitamin B12 metabolism in Streptococcus pneumoniae GA58771
Subsystem of AGORA2 Streptococcus pneumoniae GA58771, a genome-scale metabolic model of Streptococcus pneumoniae GA58771, version 2.01. It holds 11 reactions and 1 gene.

1. adenosylcobyric acid synthase (glutamine-hydrolysing), EC 6.3.5.10
   Adenosyl cobyrinate diamide + 4 ATP + 4 L-glutamine + 4 Water => adenosyl-cobyric acid + 4 ADP + 4 L-glutamate + 4 proton + 4 hydrogenphosphate  (cytosol)
   Genes: 1105121.3.1366.peg

2. Cobinamide adenyltransferase, EC 2.5.1.17
   ATP + Cobinamide + proton <=> Adenosyl cobinamide + triphosphate(5-)  (cytosol)

3. Adenosyl cobinamide kinase, EC 2.7.1.156
   Adenosyl cobinamide + ATP => Adenosyl cobinamide phosphate + ADP + proton  (cytosol)

4. Adenosyl cobinamide phosphate guanyltransferase, EC 2.7.1.156
   Adenosyl cobinamide phosphate + GTP + proton => Adenosine-GDP-cobinamide + Diphosphate  (cytosol)

5. Adenosylcobalamin 5-phosphate synthase, EC 3.1.3.73
   Adenosine-GDP-cobinamide + N1-(alpha-D-ribosyl)-5,6-dimethylbenzimidazole => Adenosylcobalamin + GMP + proton  (cytosol)

6. Oxygen Independent coproporphyrinogen-III oxidase, EC 1.3.99.22
   2 S-Adenosyl-L-methionine + Coproporphyrinogen III => 2 Carbon dioxide + 2 5-Deoxyadenosine + 2 L-methionine + Protoporphyrinogen IX  (cytosol)

7. protoporphyrinogen oxidase (anaerobic), EC 1.3.3.4
   3 Fumarate + Protoporphyrinogen IX => Protoporphyrin + 3 Succinate  (cytosol)

8. alpha-ribazole 5-phosphate phosphatase, EC 3.1.3.-
   N1-(5-Phospho-alpha-D-ribosyl)-5,6-dimethylbenzimidazole + Water => hydrogenphosphate + N1-(alpha-D-ribosyl)-5,6-dimethylbenzimidazole  (cytosol)

9. uroporphyrinogen methyltransferase, EC 2.1.1.107
   2 S-Adenosyl-L-methionine + Uroporphyrinogen III => 2 S-Adenosyl-L-homocysteine + dihydrosirohydrochlorin + proton  (cytosol)

10. sirohydrochlorin dehydrogenase (NAD), EC 1.3.1.76, 2.1.1.107
   dihydrosirohydrochlorin + Nicotinamide adenine dinucleotide => proton + Nicotinamide adenine dinucleotide - reduced + sirohydrochlorin  (cytosol)

11. sirohydrochlorin ferrochelatase, EC 2.1.1.107, 1.3.1.76, 4.99.1.4
   Fe2+ + sirohydrochlorin => 3 proton + Siroheme  (cytosol)